Path2Models BMID000000141209: Pentose and glucuronate interconversions
Organism: Streptococcus gallolyticus (strain ATCC BAA-2069)
5 reactions and 5 genes.
The model assigns no subsystems; reactions are grouped by the KEGG pathway of their KEGG reaction, so a group may be only a fragment of its pathway. Arrows are two-way because the pipeline did not curate directions.

- D-xylulose 5-phosphate(2-) ⇌ D-ribulose 5-phosphate(2-) in the intracellular. D-Ribulose-5-phosphate 3-epimerase (EC 5.1.3.1), encoded by SGGBAA2069_c19590.
- H(+) + 3-dehydro-L-gulonate 6-phosphate ⇌ L-xylulose 5-phosphate(2-) + CO(2) in the intracellular. 3-dehydro-L-gulonate-6-phosphate carboxy-lyase (EC 4.1.1.85), encoded by SGGBAA2069_c21220.
- L-xylulose 5-phosphate(2-) ⇌ L-ribulose 5-phosphate(2-) in the intracellular. L-ribulose-5-phosphate 3-epimerase (EC 5.-.-.-, 5.1.3.1, 5.1.3.22), encoded by SGGBAA2069_c21210.
- D-xylulose 5-phosphate(2-) ⇌ L-ribulose 5-phosphate(2-) in the intracellular. L-ribulose-5-phosphate 4-epimerase (EC 5.1.3.4), encoded by SGGBAA2069_c21200.
- H(+) + diphosphate(3-) + UDP-D-glucose(2-) ⇌ H(+) + UTP (3-) + alpha-D-glucose 1-phosphate(2-) in the intracellular. UTP:alpha-D-glucose-1-phosphate uridylyltransferase (EC 2.7.7.9), encoded by SGGBAA2069_c20890.